Transport, Inner Membrane in an organism or community that the file does not name (part 2 of 2)
Subsystem of SRR9222209.asm1 (Gibbons-Lab/2021_microbiome_course_data), a genome-scale metabolic model of an organism or community that the file does not name. It holds 162 reactions and 103 genes.
The model file names no subsystems; reactions are grouped by the subsystem or pathway that their identifiers have in BiGG, VMH, KEGG or MetaCyc, so a group may be only a fragment of its pathway.

85. Phosphatidate transport via ABC system (n-C14:0, periplasm) (PA140abcpp)
   ATP [cytosol] + H2O [cytosol] + 1,2-ditetradecanoyl-sn-glycerol 3-phosphate [cytosol] -> ADP [cytosol] + H+ [cytosol] + 1,2-ditetradecanoyl-sn-glycerol 3-phosphate [periplasm] + Phosphate [cytosol]
   Genes: k141_104_40 or k141_53_48 or k141_93_26

86. Phosphatidate transport via ABC system (n-C14:1, periplasm) (PA141abcpp)
   ATP [cytosol] + H2O [cytosol] + 1,2-ditetradec-7-enoyl-sn-glycerol 3-phosphate [cytosol] -> ADP [cytosol] + H+ [cytosol] + 1,2-ditetradec-7-enoyl-sn-glycerol 3-phosphate [periplasm] + Phosphate [cytosol]
   Genes: k141_104_40 or k141_53_48 or k141_93_26

87. Phosphatidate transport via ABC system (n-C16:0, periplasm) (PA160abcpp)
   ATP [cytosol] + H2O [cytosol] + 1,2-dihexadecanoyl-sn-glycerol 3-phosphate [cytosol] -> ADP [cytosol] + H+ [cytosol] + 1,2-dihexadecanoyl-sn-glycerol 3-phosphate [periplasm] + Phosphate [cytosol]
   Genes: k141_104_40 or k141_53_48 or k141_93_26

88. Phosphatidate transport via ABC system (n-C16:1, periplasm) (PA161abcpp)
   ATP [cytosol] + H2O [cytosol] + 1,2-dihexadec-9-enoyl-sn-glycerol 3-phosphate [cytosol] -> ADP [cytosol] + H+ [cytosol] + 1,2-dihexadec-9-enoyl-sn-glycerol 3-phosphate [periplasm] + Phosphate [cytosol]
   Genes: k141_104_40 or k141_53_48 or k141_93_26

89. Phosphatidate transport via ABC system (n-C18:0, periplasm) (PA180abcpp)
   ATP [cytosol] + H2O [cytosol] + 1,2-dioctadecanoyl-sn-glycerol 3-phosphate [cytosol] -> ADP [cytosol] + H+ [cytosol] + 1,2-dioctadecanoyl-sn-glycerol 3-phosphate [periplasm] + Phosphate [cytosol]
   Genes: k141_104_40 or k141_53_48 or k141_93_26

90. Phosphatidate transport via ABC system (n-C18:1, periplasm) (PA181abcpp)
   ATP [cytosol] + H2O [cytosol] + 1,2-dioctadec-11-enoyl-sn-glycerol 3-phosphate [cytosol] -> ADP [cytosol] + H+ [cytosol] + 1,2-dioctadec-11-enoyl-sn-glycerol 3-phosphate [periplasm] + Phosphate [cytosol]
   Genes: k141_104_40 or k141_53_48 or k141_93_26

91. Phosphatidylethanolamine transport via ABC system (n-C12:0, periplasm) (PE120abcpp)
   ATP [cytosol] + H2O [cytosol] + Phosphatidylethanolamine (didodecanoyl, n-C12:0) [cytosol] -> ADP [cytosol] + H+ [cytosol] + Phosphatidylethanolamine (didodecanoyl, n-C12:0) [periplasm] + Phosphate [cytosol]
   Genes: k141_104_40 or k141_53_48 or k141_93_26

92. Phosphatidylethanolamine transport via ABC system (n-C14:1, periplasm) (PE141abcpp)
   ATP [cytosol] + H2O [cytosol] + Phosphatidylethanolamine (ditetradec-7-enoyl, n-C14:1) [cytosol] -> ADP [cytosol] + H+ [cytosol] + Phosphatidylethanolamine (ditetradec-7-enoyl, n-C14:1) [periplasm] + Phosphate [cytosol]
   Genes: k141_104_40 or k141_53_48 or k141_93_26

93. Phosphatidylethanolamine transport via ABC system (n-C16:1, periplasm) (PE161abcpp)
   ATP [cytosol] + H2O [cytosol] + Phosphatidylethanolamine (dihexadec-9enoyl, n-C16:1) [cytosol] -> ADP [cytosol] + H+ [cytosol] + Phosphatidylethanolamine (dihexadec-9enoyl, n-C16:1) [periplasm] + Phosphate [cytosol]
   Genes: k141_104_40 or k141_53_48 or k141_93_26

94. Phosphatidylglycerol transport via ABC system (n-C12:0, periplasm) (PG120abcpp)
   ATP [cytosol] + H2O [cytosol] + Phosphatidylglycerol (didodecanoyl, n-C12:0) [cytosol] -> ADP [cytosol] + H+ [cytosol] + Phosphatidylglycerol (didodecanoyl, n-C12:0) [periplasm] + Phosphate [cytosol]
   Genes: k141_104_40 or k141_53_48 or k141_93_26

95. Phosphatidylglycerol transport via ABC system (n-C14:0, periplasm) (PG140abcpp)
   ATP [cytosol] + H2O [cytosol] + Phosphatidylglycerol (ditetradecanoyl, n-C14:0) [cytosol] -> ADP [cytosol] + H+ [cytosol] + Phosphatidylglycerol (ditetradecanoyl, n-C14:0) [periplasm] + Phosphate [cytosol]
   Genes: k141_104_40 or k141_53_48 or k141_93_26

96. Phosphatidylglycerol transport via ABC system (n-C14:1, periplasm) (PG141abcpp)
   ATP [cytosol] + H2O [cytosol] + Phosphatidylglycerol (ditetradec-7-enoyl, n-C14:1) [cytosol] -> ADP [cytosol] + H+ [cytosol] + Phosphatidylglycerol (ditetradec-7-enoyl, n-C14:1) [periplasm] + Phosphate [cytosol]
   Genes: k141_104_40 or k141_53_48 or k141_93_26

97. Phosphatidylglycerol transport via ABC system (n-C16:0, periplasm) (PG160abcpp)
   ATP [cytosol] + H2O [cytosol] + Phosphatidylglycerol (dihexadecanoyl, n-C16:0) [cytosol] -> ADP [cytosol] + H+ [cytosol] + Phosphatidylglycerol (dihexadecanoyl, n-C16:0) [periplasm] + Phosphate [cytosol]
   Genes: k141_104_40 or k141_53_48 or k141_93_26

98. Phosphatidylglycerol transport via ABC system (n-C16:1, periplasm) (PG161abcpp)
   ATP [cytosol] + H2O [cytosol] + Phosphatidylglycerol (dihexadec-9-enoyl, n-C16:1) [cytosol] -> ADP [cytosol] + H+ [cytosol] + Phosphatidylglycerol (dihexadec-9-enoyl, n-C16:1) [periplasm] + Phosphate [cytosol]
   Genes: k141_104_40 or k141_53_48 or k141_93_26

99. Phosphatidylglycerol transport via ABC system (n-C18:0, periplasm) (PG180abcpp)
   ATP [cytosol] + H2O [cytosol] + Phosphatidylglycerol (dioctadecanoyl, n-C18:0) [cytosol] -> ADP [cytosol] + H+ [cytosol] + Phosphatidylglycerol (dioctadecanoyl, n-C18:0) [periplasm] + Phosphate [cytosol]
   Genes: k141_104_40 or k141_53_48 or k141_93_26

100. Phosphatidylglycerol transport via ABC system (n-C18:1, periplasm) (PG181abcpp)
   ATP [cytosol] + H2O [cytosol] + Phosphatidylglycerol (dioctadec-11-enoyl, n-C18:1) [cytosol] -> ADP [cytosol] + H+ [cytosol] + Phosphatidylglycerol (dioctadec-11-enoyl, n-C18:1) [periplasm] + Phosphate [cytosol]
   Genes: k141_104_40 or k141_53_48 or k141_93_26

101. Phosphatidylglycerophosphate transport via ABC system (n-C12:0, periplasm) (PGP120abcpp)
   ATP [cytosol] + H2O [cytosol] + Phosphatidylglycerophosphate (didodecanoyl, n-C12:0) [cytosol] -> ADP [cytosol] + H+ [cytosol] + Phosphatidylglycerophosphate (didodecanoyl, n-C12:0) [periplasm] + Phosphate [cytosol]
   Genes: k141_104_40 or k141_53_48 or k141_93_26

102. Phosphatidylglycerophosphate transport via ABC system (n-C14:0, periplasm) (PGP140abcpp)
   ATP [cytosol] + H2O [cytosol] + Phosphatidylglycerophosphate (ditetradecanoyl, n-C14:0) [cytosol] -> ADP [cytosol] + H+ [cytosol] + Phosphatidylglycerophosphate (ditetradecanoyl, n-C14:0) [periplasm] + Phosphate [cytosol]
   Genes: k141_104_40 or k141_53_48 or k141_93_26

103. Phosphatidylglycerophosphate transport via ABC system (n-C14:1, periplasm) (PGP141abcpp)
   ATP [cytosol] + H2O [cytosol] + Phosphatidylglycerophosphate (ditetradec-7-enoyl, n-C14:1) [cytosol] -> ADP [cytosol] + H+ [cytosol] + Phosphatidylglycerophosphate (ditetradec-7-enoyl, n-C14:1) [periplasm] + Phosphate [cytosol]
   Genes: k141_104_40 or k141_53_48 or k141_93_26

104. Phosphatidylglycerophosphate transport via ABC system (n-C16:0, periplasm) (PGP160abcpp)
   ATP [cytosol] + H2O [cytosol] + Phosphatidylglycerophosphate (dihexadecanoyl, n-C16:0) [cytosol] -> ADP [cytosol] + H+ [cytosol] + Phosphatidylglycerophosphate (dihexadecanoyl, n-C16:0) [periplasm] + Phosphate [cytosol]
   Genes: k141_104_40 or k141_53_48 or k141_93_26

105. Phosphatidylglycerophosphate transport via ABC system (n-C16:1, periplasm) (PGP161abcpp)
   ATP [cytosol] + H2O [cytosol] + Phosphatidylglycerophosphate (dihexadec-9-enoyl, n-C16:1) [cytosol] -> ADP [cytosol] + H+ [cytosol] + Phosphatidylglycerophosphate (dihexadec-9-enoyl, n-C16:1) [periplasm] + Phosphate [cytosol]
   Genes: k141_104_40 or k141_53_48 or k141_93_26

106. Phosphatidylglycerophosphate transport via ABC system (n-C18:0, periplasm) (PGP180abcpp)
   ATP [cytosol] + H2O [cytosol] + Phosphatidylglycerophosphate (dioctadecanoyl, n-C18:0) [cytosol] -> ADP [cytosol] + H+ [cytosol] + Phosphatidylglycerophosphate (dioctadecanoyl, n-C18:0) [periplasm] + Phosphate [cytosol]
   Genes: k141_104_40 or k141_53_48 or k141_93_26

107. Phosphatidylglycerophosphate transport via ABC system (n-C18:1, periplasm) (PGP181abcpp)
   ATP [cytosol] + H2O [cytosol] + Phosphatidylglycerophosphate (dioctadec-11-enoyl, n-C18:1) [cytosol] -> ADP [cytosol] + H+ [cytosol] + Phosphatidylglycerophosphate (dioctadec-11-enoyl, n-C18:1) [periplasm] + Phosphate [cytosol]
   Genes: k141_104_40 or k141_53_48 or k141_93_26

108. Phosphate transport in via three Na+ symporter (periplasm) (PIt7ipp)
   3 Sodium [periplasm] + Phosphate [periplasm] -> 3 Sodium [cytosol] + Phosphate [cytosol]
   Genes: k141_87_146

109. Inorganic diphosphatase (one proton translocation) (periplasm) (PPA_1pp), EC 3.6.1.1
   H2O [cytosol] + Diphosphate [cytosol] -> H+ [periplasm] + 2 Phosphate [cytosol]
   Genes: k141_44_22

110. Propanol transport in via proton symport (periplasm) (PPOHt2pp)
   H+ [periplasm] + 1-Propanol [periplasm] -> H+ [cytosol] + 1-Propanol [cytosol]

111. L-proline transport via ABC system (periplasm) (PROabcpp)
   ATP [cytosol] + H2O [cytosol] + L-Proline [periplasm] -> ADP [cytosol] + H+ [cytosol] + Phosphate [cytosol] + L-Proline [cytosol]
   Genes: k141_131_186 or k141_131_217 or k141_29_42 or k141_76_66 or (k141_108_4 and k141_95_3 and k141_95_4) or (k141_76_55 and k141_76_56 and k141_76_57 and k141_87_105)

112. Putrescine transport via ABC system (periplasm) (PTRCabcpp), EC 3.6.3.31
   ATP [cytosol] + H2O [cytosol] + Putrescine [periplasm] -> ADP [cytosol] + H+ [cytosol] + Phosphate [cytosol] + Putrescine [cytosol]
   Genes: k141_104_4 or k141_120_22 or (k141_104_4 and k141_104_5 and k141_104_6) or (k141_104_4 and k141_104_5 and k141_119_75) or (k141_104_6 and k141_120_21 and k141_26_86) or (k141_104_4 and k141_104_5 and k141_104_6 and k141_104_7) or (k141_104_5 and k141_104_6 and k141_104_7 and k141_26_86) or (k141_104_6 and k141_104_7 and k141_120_21 and k141_26_86)

113. P methyltoluene passive diffusion (P_XYLtpp)
   P-methyltoluene [periplasm] -> P-methyltoluene [cytosol]

114. R 3 Hydroxy acid transport diffusion C101   periplasm (RHA101tpp)
   3 Hydroxy 4Z decenic acid [periplasm] <-> 3 Hydroxy 4Z decenic acid [cytosol]

115. D-ribose transport via ABC system (periplasm) (RIBabcpp), EC 3.6.3.17
   ATP [cytosol] + H2O [cytosol] + D-Ribose [periplasm] -> ADP [cytosol] + H+ [cytosol] + Phosphate [cytosol] + D-Ribose [cytosol]
   Genes: k141_29_11 or k141_29_12 or (k141_132_14 and k141_29_11) or (k141_26_17 and k141_29_11) or (k141_29_11 and k141_50_29) or (k141_132_14 and k141_29_11 and k141_87_63) or (k141_29_10 and k141_29_11 and k141_50_29)

116. Salmochelin S4 transport via ABC system periplasm (SALCHS4abcpp)
   ATP [cytosol] + H2O [cytosol] + Salmochelin-S4 [cytosol] -> ADP [cytosol] + H+ [cytosol] + Phosphate [cytosol] + Salmochelin-S4 [periplasm]
   Genes: k141_93_26

117. Sulfite transport via ABC system (periplasm) (SO3abcpp)
   ATP [cytosol] + H2O [cytosol] + Sulfite [periplasm] -> ADP [cytosol] + H+ [cytosol] + Phosphate [cytosol] + Sulfite [cytosol]
   Genes: k141_26_86 or k141_76_56

118. Sucrose transport via PEP:Pyr  (periplasm) (SUCptspp)
   Phosphoenolpyruvate [cytosol] + Sucrose [periplasm] -> Pyruvate [cytosol] + Sucrose 6-phosphate [cytosol]
   Genes: k141_93_16

119. D Tartrate facilitated transport periplasm (TARTRDtpp)
   D-tartrate [periplasm] <-> D-tartrate [cytosol]
   Genes: k141_50_19

120. L-threonine transport via ABC system (periplasm) (THRabcpp)
   ATP [cytosol] + H2O [cytosol] + L-Threonine [periplasm] -> ADP [cytosol] + H+ [cytosol] + Phosphate [cytosol] + L-Threonine [cytosol]
   Genes: k141_76_54 and k141_76_55 and k141_76_56 and k141_87_102

121. Trinitrotoluene transport via diffusion  periplasm to cytosol  irreversible (TNTtpp)
   2 4 6 Trinitrotoluene [periplasm] -> 2 4 6 Trinitrotoluene [cytosol]

122. Toluene transport via diffusion (TOLtpp)
   Toluene [periplasm] -> Toluene [cytosol]

123. Trehalose transport via PEP:Pyr PTS (periplasm) (TREptspp), EC 2.7.1.69
   Phosphoenolpyruvate [cytosol] + Trehalose [periplasm] -> Pyruvate [cytosol] + Alpha,alpha'-Trehalose 6-phosphate [cytosol]
   Genes: k141_93_16

124. Tetracycline transport (TTRCYCt2pp)
   H+ [periplasm] + Tetracycline [periplasm] -> H+ [cytosol] + Tetracycline [cytosol]

125. Uracil transport in via proton symport (periplasm) (URAt2pp)
   H+ [periplasm] + Uracil [periplasm] -> H+ [cytosol] + Uracil [cytosol]
   Genes: k141_108_8

126. Urea transport via facilitate diffusion (periplasm) (UREAtpp)
   Urea [periplasm] <-> Urea [cytosol]

127. L-valine transport via ABC system (periplasm) (VALabcpp)
   ATP [cytosol] + H2O [cytosol] + L-Valine [periplasm] -> ADP [cytosol] + H+ [cytosol] + Phosphate [cytosol] + L-Valine [cytosol]
   Genes: (k141_108_4 and k141_95_3 and k141_95_4) or (k141_76_54 and k141_76_55 and k141_76_56 and k141_87_102) or (k141_76_54 and k141_76_57 and k141_87_103 and k141_87_104)

128. Xanthine transport in via proton symport (periplasm) (XANt2pp)
   H+ [periplasm] + Xanthine [periplasm] -> H+ [cytosol] + Xanthine [cytosol]
   Genes: k141_108_8

129. D-xylose transport via ABC system (periplasm) (XYLabcpp)
   ATP [cytosol] + H2O [cytosol] + D-Xylose [periplasm] -> ADP [cytosol] + H+ [cytosol] + Phosphate [cytosol] + D-Xylose [cytosol]
   Genes: (k141_29_12 and k141_50_28) or (k141_50_28 and k141_50_29)

130. D-xylose transport in via proton symport (periplasm) (XYLt2pp)
   H+ [periplasm] + D-Xylose [periplasm] -> H+ [cytosol] + D-Xylose [cytosol]
   Genes: k141_83_41

131. Autoinducer-2 ABC transporter (AI2abcpp)
   ATP [cytosol] + H2O [cytosol] + (2R,4S)-2-methyl-2,3,3,4-tetrahydroxytetrahydrofuran [periplasm] -> ADP [cytosol] + H+ [cytosol] + (2R,4S)-2-methyl-2,3,3,4-tetrahydroxytetrahydrofuran [cytosol] + Phosphate [cytosol]
   Genes: k141_29_11 and k141_50_28 and k141_54_10

132. Quorum signal AI-2 exporter (AI2tpp)
   (2R,4S)-2-methyl-2,3,3,4-tetrahydroxytetrahydrofuran [cytosol] -> (2R,4S)-2-methyl-2,3,3,4-tetrahydroxytetrahydrofuran [periplasm]
   Genes: k141_102_6

133. Arsenate reversible transport via symport (periplasm) (ASO4rt2rpp)
   Arsenate [periplasm] + H+ [periplasm] -> Arsenate [cytosol] + H+ [cytosol]
   Genes: k141_92_138

134. Arsenate transporter via sodium antiport (periplasm) (ASO4t4pp)
   Arsenate [cytosol] + Sodium [periplasm] -> Arsenate [periplasm] + Sodium [cytosol]

135. Cadmium (Cd+2) transport out via proton antiport (periplasm) (CD2t4pp)
   Cadmium [cytosol] + H+ [periplasm] + Potassium [periplasm] -> Cadmium [periplasm] + H+ [cytosol] + Potassium [cytosol]
   Genes: k141_132_22

136. Ammonium transport out via K+ antiport (periplasm) (NH4t4pp)
   Potassium [cytosol] + Ammonium [periplasm] -> Potassium [periplasm] + Ammonium [cytosol]
   Genes: k141_83_28

137. Cobalt transport out via proton antiporter (periplasm) (COBALTt4pp)
   Co2+ [cytosol] + H+ [periplasm] + Potassium [periplasm] -> Co2+ [periplasm] + H+ [cytosol] + Potassium [cytosol]
   Genes: k141_132_22

138. Iron(II) transport out via antiport (periplasm) (FE2t4pp)
   Fe2+ [cytosol] + H+ [periplasm] + Potassium [periplasm] -> Fe2+ [periplasm] + H+ [cytosol] + Potassium [cytosol]
   Genes: k141_132_22

139. Iron (II) transport via ABC system (GTP) (periplasm) (FE2Gabcpp)
   Fe2+ [periplasm] + GTP [cytosol] + H2O [cytosol] -> Fe2+ [cytosol] + GDP [cytosol] + H+ [cytosol] + Phosphate [cytosol]
   Genes: k141_119_40 or k141_131_13

140. H+/K+ gastric/non-gastric P-ATPase and ABC ATPase (periplasm) (HKtpp), EC 3.6.3.10, 3.6.3.12
   ATP [cytosol] + H2O [cytosol] + Potassium [periplasm] -> ADP [cytosol] + H+ [periplasm] + Potassium [cytosol] + Phosphate [cytosol]
   Genes: k141_75_53 and k141_75_54 and k141_75_55

141. Nickel transport out via antiport (periplasm) (NI2t4pp)
   H+ [periplasm] + Potassium [periplasm] + Nickel [cytosol] -> H+ [cytosol] + Potassium [cytosol] + Nickel [periplasm]
   Genes: k141_132_22

142. Zinc transport out via antiport (periplasm) (ZN2t4pp)
   H+ [periplasm] + Potassium [periplasm] + Zinc [cytosol] -> H+ [cytosol] + Potassium [cytosol] + Zinc [periplasm]
   Genes: k141_132_22

143. Choline transport via ABC system (periplasm) (CHLabcpp)
   ATP [cytosol] + Choline [periplasm] + H2O [cytosol] -> ADP [cytosol] + Choline [cytosol] + H+ [cytosol] + Phosphate [cytosol]
   Genes: k141_131_186 or k141_22_21 or k141_76_64

144. Choline transport via proton antiport (periplasm) (CHLt3pp)
   Choline [cytosol] + H+ [periplasm] -> Choline [periplasm] + H+ [cytosol]

145. D-carnitine transport via ABC system (periplasm) (CRNDabcpp)
   ATP [cytosol] + D-Carnitine [periplasm] + H2O [cytosol] -> ADP [cytosol] + D-Carnitine [cytosol] + H+ [cytosol] + Phosphate [cytosol]
   Genes: k141_29_42 or k141_76_66

146. L-carnitine/D-carnitine antiporter (periplasm) (CRNt8pp)
   D-Carnitine [cytosol] + L-Carnitine [periplasm] -> D-Carnitine [periplasm] + L-Carnitine [cytosol]

147. Chromate transport via ABC system (periplasm) (CRO4abcpp)
   ATP [cytosol] + Chromate [periplasm] + H2O [cytosol] -> ADP [cytosol] + Chromate [cytosol] + H+ [cytosol] + Phosphate [cytosol]
   Genes: k141_26_86 or k141_76_56

148. Chromate transport out via proton antiport (cytoplasm to periplasm) (CRO4t3pp)
   Chromate [cytosol] + H+ [periplasm] -> Chromate [periplasm] + H+ [cytosol]

149. L-cysteine export via ABC system (cytoplasm to periplasm) (CYSabc2pp), EC 3.6.3.21
   ATP [cytosol] + L-Cysteine [cytosol] + H2O [cytosol] -> ADP [cytosol] + L-Cysteine [periplasm] + H+ [cytosol] + Phosphate [cytosol]
   Genes: k141_15_9 or k141_53_48 or (k141_118_1 and k141_15_9) or (k141_53_48 and k141_75_51)

150. L-cysteine uptake via ABC system (periplasm) (CYSabcpp), EC 3.6.3.21
   ATP [cytosol] + L-Cysteine [periplasm] + H2O [cytosol] -> ADP [cytosol] + L-Cysteine [cytosol] + H+ [cytosol] + Phosphate [cytosol]
   Genes: k141_108_3 and k141_131_140

151. Glycine betaine transport via ABC system (periplasm) (GLYBabcpp)
   ATP [cytosol] + Glycine betaine [periplasm] + H2O [cytosol] -> ADP [cytosol] + Glycine betaine [cytosol] + H+ [cytosol] + Phosphate [cytosol]
   Genes: k141_131_186 or k141_22_21 or k141_51_16 or k141_76_64 or k141_76_66

152. Glycine betaine transport via proton antiport (periplasm) (GLYBt3pp)
   Glycine betaine [cytosol] + H+ [periplasm] -> Glycine betaine [periplasm] + H+ [cytosol]

153. Glutathione export via ABC system (cytoplasm to periplasm) (GTHRDabc2pp)
   ATP [cytosol] + Reduced glutathione [cytosol] + H2O [cytosol] -> ADP [cytosol] + Reduced glutathione [periplasm] + H+ [cytosol] + Phosphate [cytosol]
   Genes: k141_104_40 or k141_15_9 or k141_53_48 or (k141_118_1 and k141_15_9) or (k141_53_48 and k141_75_51)

154. Reduced glutathione via ABC system (periplasm) (GTHRDabcpp)
   ATP [cytosol] + Reduced glutathione [periplasm] + H2O [cytosol] -> ADP [cytosol] + Reduced glutathione [cytosol] + H+ [cytosol] + Phosphate [cytosol]
   Genes: (k141_56_14 and k141_56_17 and k141_56_19 and k141_92_8) or (k141_56_14 and k141_56_17 and k141_92_5 and k141_92_8) or (k141_56_17 and k141_56_19 and k141_92_4 and k141_92_8)

155. Melibiose transport in via symport (periplasm) (MELIBt2pp)
   H+ [periplasm] + Melibiose [periplasm] -> H+ [cytosol] + Melibiose [cytosol]
   Genes: k141_105_5 or k141_123_38 or k141_26_61

156. Melibiose transport in via antiport (periplasm) (MELIBt3ipp)
   H+ [periplasm] + Melibiose [cytosol] -> H+ [cytosol] + Melibiose [periplasm]

157. Manganese transport in via permease (no H+) (MN2tipp)
   Manganese [cytosol] -> Manganese [periplasm]
   Genes: k141_72_2

158. Manganese (Mn+2) transport in via proton symport (periplasm) (MNt2pp)
   H+ [periplasm] + Manganese [periplasm] -> H+ [cytosol] + Manganese [cytosol]
   Genes: k141_50_36

159. Protoheme transport via ABC system  periplasm to cytosol (PHEME2abcpp)
   ATP [cytosol] + H2O [cytosol] + Protoheme [periplasm] -> ADP [cytosol] + H+ [cytosol] + Protoheme [cytosol] + Phosphate [cytosol]
   Genes: k141_26_29 and k141_50_36

160. Protoheme transport via ABC system (periplasm) (PHEMEabcpp), EC 3.6.3.41
   ATP [cytosol] + H2O [cytosol] + Protoheme [cytosol] -> ADP [cytosol] + H+ [cytosol] + Protoheme [periplasm] + Phosphate [cytosol]

161. Spermidine transport via ABC system (periplasm) (SPMDabcpp), EC 3.6.3.31
   ATP [cytosol] + H2O [cytosol] + Spermidine [periplasm] -> ADP [cytosol] + H+ [cytosol] + Phosphate [cytosol] + Spermidine [cytosol]
   Genes: k141_104_4 or (k141_104_4 and k141_104_5 and k141_119_75) or (k141_104_4 and k141_104_5 and k141_104_6 and k141_104_7)

162. Spermidine transport out via proton antiport (periplasm) (SPMDt3pp)
   H+ [periplasm] + Spermidine [cytosol] -> H+ [cytosol] + Spermidine [periplasm]